Riboflavin metabolism in Selenomonas bovis DSM 23594
Subsystem of EMBL GEMs Selenomonas bovis DSM 23594, a genome-scale metabolic model of Selenomonas bovis DSM 23594. It holds 3 reactions and 3 genes.
The model file names no subsystems; reactions are grouped by the subsystem or pathway that their identifiers have in BiGG, VMH, KEGG or MetaCyc, so a group may be only a fragment of its pathway.

1. ACP1 FMN, EC 3.1.3.2
   FMN + H2O -> Phosphate + Riboflavin  (cytosol)
   Genes: WP_019541636.1

2. GTP cyclohydrolase II
   GTP + 3 H2O -> Formate + 2 H+ + Diphosphate + 2 5 Diamino 6 hydroxy 4 5 phosphoribosylamino pyrimidine  (cytosol)
   Genes: WP_019541593.1

3. Diaminohydroxyphosphoribosylaminopyrimidine deaminase
   H+ + H2O + 2 5 Diamino 6 hydroxy 4 5 phosphoribosylamino pyrimidine -> 5-Amino-6-(5'-phosphoribosylamino)uracil + Ammonium  (cytosol)
   Genes: WP_019541595.1

Genes: WP_019541636.1, WP_019541595.1, WP_019541593.1